Flavonoid, isoflavonoid, and polyphenol metabolism in Helicobacter pylori GAM263BFi
Subsystem of AGORA2 Helicobacter pylori GAM263BFi, a genome-scale metabolic model of Helicobacter pylori GAM263BFi, version 2.01. It holds 12 reactions and 8 genes.
Reactions are grouped by the subsystem they have in other AGORA2 strains.

reaction | equation | compartment | EC | gene rule | PMID
hydroxycinnamoyl-CoA:anthocyanidin 3,5-diglucoside 5-O-glucoside-6-O-hydroxycinnamoyltransferase | Caffeoyl-CoA + Pelargonidin 3,5-di-beta-D-glucoside <-> CoA + H+ + Pelargonidin 3-glucoside 5-caffeoylglucoside | cytoplasm | - | HMPREF1419_RS09295 | -
hydroxycinnamoyl-CoA:anthocyanidin 3,5-diglucoside 5-O-glucoside-6-O-hydroxycinnamoyltransferase | Caffeoyl-CoA + Delphinidin 3,5-diglucoside <-> CoA + Delphinidin 3-glucoside 5-caffoyl-glucoside + H+ | cytoplasm | - | HMPREF1419_RS09295 | -
hydroxycinnamoyl-CoA:anthocyanidin 3,5-diglucoside 5-O-glucoside-6-O-hydroxycinnamoyltransferase | 4-coumaroyl-CoA(4-) + Pelargonidin 3,5-di-beta-D-glucoside <-> Pelargonidin 3-O-beta-D-glucoside 5-O-(6-coumaroyl-beta-D-glucoside) + CoA | cytoplasm | - | HMPREF1419_RS09295 | -
hydroxycinnamoyl-CoA:anthocyanidin 3,5-diglucoside 5-O-glucoside-6-O-hydroxycinnamoyltransferase | 4-coumaroyl-CoA(4-) + Delphinidin 3,5-diglucoside <-> Delphinidin 3-O-beta-D-glucoside 5-O-(6-coumaroyl-beta-D-glucoside) + CoA | cytoplasm | - | HMPREF1419_RS09295 | -
hydroxycinnamoyl-CoA:anthocyanidin 3,5-diglucoside 5-O-glucoside-6-O-hydroxycinnamoyltransferase | Caffeoyl-CoA + Cyanin <-> Cyanidin 3-glucoside 5-caffeoylglucoside + CoA + H+ | cytoplasm | - | HMPREF1419_RS09295 | -
hydroxycinnamoyl-CoA:anthocyanidin 3,5-diglucoside 5-O-glucoside-6-O-hydroxycinnamoyltransferase | 4-coumaroyl-CoA(4-) + Cyanin <-> Cyanidin 3-O-beta-D-glucoside 5-O-(6-coumaroyl-beta-D-glucoside) + CoA | cytoplasm | - | HMPREF1419_RS09295 | -
Malonyl-CoA:anthranilate N-malonyltransferase | anthranilate + Malonyl-CoA <-> CoA + N-Malonylanthranilate | cytoplasm | - | WP_001955867.1 or HMPREF1419_RS06075 | -
S-adenosyl-L-methionine:16-methoxy-2,3-dihydro-3-hydroxytabersonine N-methyltransferase | 16-Methoxy-2,3-dihydro-3-hydroxytabersonine + S-Adenosyl-L-methionine <-> S-Adenosyl-L-homocysteine + Deacetoxyvindoline + H+ | cytoplasm | - | HMPREF1419_RS02750 or WP_001955422.1 | -
S-Adenosyl-L-methionine:5,7,4-trihydroxyflavone 4-O-methyltransferase | S-Adenosyl-L-methionine + Apigenin <-> Acacetin + S-Adenosyl-L-homocysteine + H+ | cytoplasm | - | HMPREF1419_RS04280 | -
(R)-mandelate:NAD+ 2-oxidoreductase | NAD+ + (R)-Mandelate <-> Benzoylformate + H+ + NADH | cytoplasm | - | HMPREF1419_RS04490 or WP_001955675.1 | -
(R)-(+)-Citronellal:NAD+ Oxidoreductase | H2O + NAD+ + (R)-(+)-Citronellal <-> Citronellate + 2 H+ + NADH | cytoplasm | - | WP_001955675.1 or HMPREF1419_RS04490 | -
(S)-(-)-Citronellal:NAD+ Oxidoreductase | H2O + NAD+ + (S)-3,7-Dimethyloct-6-enal <-> Citronellate + 2 H+ + NADH | cytoplasm | - | HMPREF1419_RS04490 or WP_001955675.1 | -

Genes: HMPREF1419_RS09295, WP_001955867.1, HMPREF1419_RS06075, HMPREF1419_RS02750, WP_001955422.1, HMPREF1419_RS04490, WP_001955675.1, HMPREF1419_RS04280